AGORA2 Acinetobacter haemolyticus CIP 64 3: Sulfur metabolism
Organism: Acinetobacter haemolyticus CIP 64 3
12 reactions and 20 genes.

1. S-Alkyl-L-cysteine S-oxide alkyl-sulfenate-lyase
   S-Alkyl-L-cysteine S-oxide <=> 2-aminoacrylic acid + Alkyl sulfenate  (cytosol)
   Genes: WP_005086842.1 or F927_RS14670

2. Adenosine phosphosulfate reductase (Menaquinol), EC 1.8.4.8
   Menaquinol 8 + Phosphoadenosine phosphosulfate => 2 H+ + Menaquinone 8 + adenosine 3,5-bismonophosphate(4-) + Sulfite  (cytosol)
   Genes: 1217659.3.2429_12.peg

3. sulfite reductase (NADPH2), EC 1.8.1.2
   5 H+ + 3 NADPH + Sulfite => 3 H2O + Hydrogen sulfide + 3 NADP+  (cytosol)
   Genes: 1217659.3.2459_15.peg or 1217659.3.2497_14.peg

4. thiol-containing-reductant:hydroperoxide oxidoreductase
   2 Aryl thiol + Hydroperoxide <=> H2O + alcohol + Oxidized thiol-containing reductant (R-S-S-R)  (cytosol)
   Genes: WP_005084549.1 or WP_035367023.1

5. 2-mercaptoethanesulfonate,acetoacetate:NADP+ oxidoreductase
   Acetoacetate + Coenzyme M + NADP+ <=> CO2 + NADPH + 2-(2-Oxopropylthio)ethanesulfonate  (cytosol)
   Genes: trxB

6. S-Methyl-3-phospho-1-thio-D-glycerate phosphohydrolase
   H2O + S-Methyl-3-phospho-1-thio-D-glycerate <=> H+ + S-Methyl-1-thio-D-glycerate + phosphate  (cytosol)
   Genes: WP_005085867.1 or F927_RS03450 or F927_RS09380

7. Sulfoacetaldehyde acetyltransferase, EC 2.3.3.15
   phosphate + Sulfoacetaldehyde => Acetyl phosphate + H+ + Sulfite  (cytosol)
   Genes: F927_RS13335

8. Sulfate adenyltransferase, EC 2.7.7.4
   ATP + GTP + H2O + sulfate => 5-adenylyl sulfate(2-) + GDP + phosphate + Diphosphate  (cytosol)
   Genes: F927_RS10945 and F927_RS10940
   MetaNetX MNXR69878

9. Taurine dioxygenase, EC 1.14.11.17
   2-Oxoglutarate + O2 + Taurine => Aminoacetaldehyde + CO2 + H+ + Sulfite + Succinate  (cytosol)
   Genes: F927_RS10315
   MetaNetX MNXR69939

10. FMN-dependent monooxygenase taurine
   Reduced FMN + O2 + Taurine => Aminoacetaldehyde + FMN + H2O + H+ + Sulfite  (cytosol)
   Genes: F927_RS13560 or WP_005085878.1
   MetaNetX MNXR82821

11. AMP,sulfite:thioredoxin-disulfide oxidoreductase(adenosine-5-phosphosulfate-forming), EC 1.8.4.10
   H2O + Phosphoadenosine phosphosulfate + Reduced thioredoxin => AMP + 2 H+ + phosphate + Sulfite + Oxidized thioredoxin  (cytosol)
   Genes: F927_RS07280 and F927_RS07280
   MetaNetX MNXR81713

12. Thioredoxin reductase (EC 1.8.1.9)
   H+ + NADPH + Oxidized thioredoxin <=> NADP+ + Reduced thioredoxin  (cytosol)
   Genes: F927_RS03675 or F927_RS02270
   MetaNetX MNXR84310